KBase model GCF_000092645.1: Carbon fixation in photosynthetic organisms
Organism: Thermobispora bispora DSM 43833
3 reactions and 3 genes.
The model file names no subsystems; reactions are grouped by the subsystem or pathway that their identifiers have in BiGG, VMH, KEGG or MetaCyc, so a group may be only a fragment of its pathway.

1. Sedoheptulose 1,7-bisphosphate D-glyceraldehyde-3-phosphate-lyase, EC 4.1.2.-, 4.1.2.13
   Sedoheptulose 1,7-bisphosphate <=> Glycerone-phosphate + D-Erythrose4-phosphate  (cytosol)
   Genes: TBIS_RS00905

2. D-Fructose 6-phosphate:D-glyceraldehyde-3-phosphate glycolaldehyde transferase, EC 2.2.1.1
   D-fructose-6-phosphate + Glyceraldehyde3-phosphate <=> D-Xylulose5-phosphate + D-Erythrose4-phosphate  (cytosol)
   Genes: TBIS_RS09805

3. D-fructose-6-phosphate D-erythrose-4-phosphate-lyase (adding phosphate; acetyl-phosphate-forming), EC 4.1.2.22
   Phosphate + D-fructose-6-phosphate => H2O + Acetylphosphate + D-Erythrose4-phosphate  (cytosol)
   Genes: TBIS_RS17465